AGORA2 Lactobacillus curvatus ERR2221163: Arginine and proline metabolism
Organism: Lactobacillus curvatus ERR2221163
5 reactions and 3 genes.
Reactions are grouped by the subsystem they have in other AGORA2 strains.

1. 5-deoxyadenosine nuclosidase
   5-Deoxyadenosine + H2O => 5-deoxyribose + Adenine  (cytoplasm)

2. L-Erythro-4-Hydroxyglutamate:2-Oxoglutarate Aminotransferase, EC 2.6.1.1
   2-Oxoglutarate + erythro-4-hydroxy-L-glutamate(1-) => 4-hydroxy-2-oxoglutarate(2-) + L-glutamate  (cytoplasm)
   Genes: ERR2221163.contigs.RAST.CDS.1812
   MetaNetX MNXR33771

3. methylthioadenosine nucleosidase, EC 3.2.2.16
   5-Methylthioadenosine + H2O => 5-Methylthio-D-ribose + Adenine  (cytoplasm)
   Genes: ERR2221163.contigs.RAST.CDS.1216 and ERR2221163.contigs.RAST.CDS.1216
   MetaNetX MNXR3638

4. L-ProlineNADP+ 5-oxidoreductase, EC 1.5.1.2
   NADP+ + L-proline <=> 1-Pyrroline-5-carboxylate + 2 H+ + NADPH  (cytoplasm)
   Genes: ERR2221163.contigs.RAST.CDS.402
   MetaNetX MNXR7299

5. L-ProlineNAD+ 5-Oxidoreductase, EC 1.5.1.2, 1.5.99.8
   NAD+ + L-proline => 1-Pyrroline-5-carboxylate + 2 H+ + NADH  (cytoplasm)
   Genes: ERR2221163.contigs.RAST.CDS.402
   Rhea 14108; KEGG R01248; MetaNetX MNXR102303